Pyruvate metabolism in Acidithiobacillus caldus (strain SM-1)
Subsystem of Path2Models BMID000000141168, a genome-scale metabolic model of Acidithiobacillus caldus (strain SM-1). It holds 34 reactions and 45 genes.
The model assigns no subsystems; reactions are grouped by the KEGG pathway of their KEGG reaction, so a group may be only a fragment of its pathway. Arrows are two-way because the pipeline did not curate directions.

- H2O + fumarate(2-) <-> (S)-malate in the intracellular. (S)-malate hydro-lyase (fumarate-forming) (EC 4.2.1.2), encoded by fumC [Atc_0409] or MetaCyc_GJBS_411_MONOMER.
- CO(2) + pyruvate + NADPH <-> NADP(+) + (S)-malate in the intracellular. (S)-Malate:NADP+ oxidoreductase(oxaloacetate-decarboxylating) (EC 1.1.1.38, 1.1.1.39, 1.1.1.40, 4.1.1.3), encoded by ATC_RS04045 [Atc_0814] or MetaCyc_GJBS_828_MONOMER.
- NAD(+) + (S)-malate <-> NADH(2-) + CO(2) + pyruvate in the intracellular. (S)-malate:NAD+ oxidoreductase (decarboxylating) (EC 1.1.1.38, 1.1.1.39, 1.1.1.40, 4.1.1.3), encoded by ATC_RS04045 [Atc_0814] or MetaCyc_GJBS_828_MONOMER.
- H(+) + H(+) + pyruvate + Thiamine diphosphate <-> CO(2) + 2-Hydroxyethyl-ThPP in the intracellular. pyruvate:thiamin diphosphate acetaldehydetransferase (decarboxylating) (EC 1.2.4.1, 2.2.1.6, 4.1.1.1), encoded by ATC_RS01375 [Atc_0279] or pdhA [Atc_0280] or ATC_RS06640 [Atc_1326] or ATC_RS06645 [Atc_1327] or ilvN [Atc_1765] or ilvB [Atc_1766] or ATC_RS01370 [Atc_0278] or ATC_RS04965 [Atc_1002] or ATC_RS06635 [Atc_1325] or ATC_RS11400 [Atc_2277] or MetaCyc_GJBS_280_MONOMER or MetaCyc_GJBS_281_MONOMER or MetaCyc_GJBS_282_MONOMER or MetaCyc_GJBS_1348_MONOMER or MetaCyc_GJBS_1349_MONOMER.
- H(+) + [Dihydrolipoyllysine-residue acetyltransferase] S-acetyldihydrolipoyllysine + Thiamine diphosphate <-> 2-Hydroxyethyl-ThPP + Enzyme N6-(lipoyl)lysine in the intracellular. R03270 (EC 1.2.4.1), encoded by ATC_RS01375 [Atc_0279] or pdhA [Atc_0280] or ATC_RS06640 [Atc_1326] or ATC_RS06645 [Atc_1327] or ATC_RS01370 [Atc_0278] or ATC_RS04965 [Atc_1002] or ATC_RS06635 [Atc_1325] or ATC_RS11400 [Atc_2277].
- H(+) + NADH(2-) + Enzyme N6-(lipoyl)lysine <-> dihydrolipoylprotein + NAD(+) in the intracellular. enzyme N6-(dihydrolipoyl)lysine:NAD+ oxidoreductase (EC 1.8.1.4), encoded by ATC_RS01370 [Atc_0278] or ATC_RS04965 [Atc_1002] or ATC_RS11400 [Atc_2277] or ATC_RS01375 [Atc_0279] or pdhA [Atc_0280] or ATC_RS06635 [Atc_1325] or ATC_RS06640 [Atc_1326] or ATC_RS06645 [Atc_1327].
- dihydrolipoylprotein + acetyl-CoA(4-) <-> CoA + [Dihydrolipoyllysine-residue acetyltransferase] S-acetyldihydrolipoyllysine in the intracellular. acetyl-CoA:enzyme N6-(dihydrolipoyl)lysine S-acetyltransferase (EC 2.3.1.12), encoded by ATC_RS06635 [Atc_1325] or ATC_RS01370 [Atc_0278] or ATC_RS01375 [Atc_0279] or pdhA [Atc_0280] or ATC_RS04965 [Atc_1002] or ATC_RS06640 [Atc_1326] or ATC_RS06645 [Atc_1327] or ATC_RS11400 [Atc_2277].
- H(+) + NADH(2-) + pyruvate <-> (R)-lactate + NAD(+) in the intracellular. (R)-Lactate:NAD+ oxidoreductase (EC 1.1.1.28), encoded by ATC_RS05415 [Atc_1088] or ATC_RS13805 [Atc_2764] or MetaCyc_GJBS_1107_MONOMER.
- H(+) + (R)-lactate + glutathione <-> (R)-S-lactoylglutathionate(1-) + H2O in the intracellular. (R)-S-Lactoylglutathione hydrolase (EC 3.1.2.6), encoded by ATC_RS12995 [Atc_2599].
- methylglyoxal + glutathione <-> (R)-S-lactoylglutathionate(1-) in the intracellular. (R)-S-Lactoylglutathione methylglyoxal-lyase (isomerizing) (EC 4.4.1.5), encoded by gloA [Atc_2454] or MetaCyc_GJBS_2491_MONOMER.
- H(+) + NADH(2-) + oxaloacetate <-> NAD(+) + (S)-malate in the intracellular. (S)-malate:NAD+ oxidoreductase (EC 1.1.1.299, 1.1.1.37, 1.1.1.38), no gene assigned.
- H(+) + oxaloacetate + NADPH <-> NADP(+) + (S)-malate in the intracellular. (S)-malate:NADP+ oxidoreductase (EC 1.1.1.299, 1.1.1.82), encoded by MetaCyc_GJBS_828_MONOMER.
- H2O + acetyl-CoA(4-) + glyoxylate <-> H(+) + CoA + (S)-malate in the intracellular. acetyl-CoA:glyoxylate C-acetyltransferase (thioester-hydrolysing, carboxymethyl-forming) (EC 2.3.3.9, 4.1.3.2), no gene assigned.
- H(+) + NADH(2-) + pyruvate <-> (S)-lactate + NAD(+) in the intracellular. (S)-Lactate:NAD+ oxidoreductase (EC 1.1.1.27), no gene assigned.
- H(+) + NADH(2-) + acetyl-CoA(4-) <-> CoA + acetaldehyde + NAD(+) in the intracellular. acetaldehyde:NAD+ oxidoreductase (CoA-acetylating) (EC 1.2.1.10), no gene assigned.
- H(+) + oxaloacetate + phosphate <-> CO(2) + H2O + phosphoenolpyruvate in the intracellular. phosphate:oxaloacetate carboxy-lyase (adding phosphate;phosphoenolpyruvate-forming) (EC 4.1.1.31), encoded by ppc [Atc_1791].
- H(+) + CO(2) + reduced ferredoxin + acetyl-CoA(4-) <-> CoA + oxidized ferredoxin + pyruvate in the intracellular. pyruvate:ferredoxin 2-oxidoreductase (CoA-acetylating) (EC 1.2.7.-, 1.2.7.1), encoded by ATC_RS01370 [Atc_0278] or ATC_RS01375 [Atc_0279] or pdhA [Atc_0280] or ATC_RS04965 [Atc_1002] or ATC_RS06635 [Atc_1325] or ATC_RS06640 [Atc_1326] or ATC_RS06645 [Atc_1327] or ATC_RS11400 [Atc_2277].
- pyruvate + ATP <-> H(+) + ADP + phosphoenolpyruvate in the intracellular. ATP:pyruvate 2-O-phosphotransferase (EC 2.7.1.40), encoded by pyk [Atc_0074] or pyk [Atc_1530] or ATC_RS12820 [Atc_2563] or ndk [Atc_1365] or ppsA [Atc_1330] or MetaCyc_GJBS_74_MONOMER or MetaCyc_GJBS_1554_MONOMER or MetaCyc_GJBS_2608_MONOMER.
- H2O + pyruvate + ATP <-> 2 H(+) + AMP + phosphoenolpyruvate + phosphate in the intracellular. ATP:pyruvate,water phosphotransferase (EC 2.7.9.2), encoded by ppsA [Atc_1330] or pyk [Atc_0074] or pyk [Atc_1530] or ATC_RS12820 [Atc_2563] or MetaCyc_GJBS_1352_MONOMER.
- pyruvate + ribonucleoside triphosphate <-> ribonucleoside diphosphate + phosphoenolpyruvate in the intracellular. NTP:pyruvate O2-phosphotransferase (EC 2.7.1.40), encoded by pyk [Atc_0074] or pyk [Atc_1530] or ATC_RS12820 [Atc_2563] or ppsA [Atc_1330].
- CO(2) + ADP + phosphoenolpyruvate <-> ATP + oxaloacetate in the intracellular. ATP:oxaloacetate carboxy-lyase (transphosphorylating;phosphoenolpyruvate-forming) (EC 4.1.1.49), encoded by ppc [Atc_1791] or MetaCyc_GJBS_1817_MONOMER.
- H(+) + oxaloacetate + GTP <-> CO(2) + GDP(2-) + phosphoenolpyruvate in the intracellular. GTP:oxaloacetate carboxy-lyase (adding GTP;phosphoenolpyruvate-forming) (EC 4.1.1.32), encoded by ppc [Atc_1791] or MetaCyc_GJBS_1817_MONOMER.
- H(+) + CO(2) + phosphoenolpyruvate + IDP <-> ITP(3-) + oxaloacetate in the intracellular. ITP:oxaloacetate carboxy-lyase (adding ITP; phosphoenolpyruvate-forming) (EC 4.1.1.32, 4.1.1.49), encoded by ppc [Atc_1791].
- pyruvate + ATP + bicarbonate <-> H(+) + oxaloacetate + ADP + phosphate in the intracellular. Pyruvate:carbon-dioxide ligase (ADP-forming) (EC 6.4.1.1), no gene assigned.
- CO(2) + phosphoenolpyruvate + phosphate <-> diphosphate(3-) + oxaloacetate in the intracellular. diphosphate:oxaloacetate carboxy-lyase (transphosphorylating;phosphoenolpyruvate-forming) (EC 4.1.1.38), encoded by MetaCyc_GJBS_1817_MONOMER.
- H(+) + acetate + ATP <-> diphosphate(3-) + acetyl AMP in the intracellular. ATP:acetate adenylyltransferase (EC 6.2.1.1), encoded by acs [Atc_1528].
- H(+) + AMP + acetyl-CoA(4-) <-> CoA + acetyl AMP in the intracellular. acetyl adenylate:CoA acetyltransferase (EC 6.2.1.1), encoded by acs [Atc_1528].
- acetyl phosphate(2-) + phosphate <-> diphosphate(3-) + acetate in the intracellular. diphosphate:acetate phosphotransferase (EC 2.7.2.12), encoded by ATC_RS06630 [Atc_1324].
- acetyl phosphate(2-) + ADP <-> acetate + ATP in the intracellular. ATP:acetate phosphotransferase (EC 2.7.2.1, 2.7.2.15), encoded by ATC_RS06630 [Atc_1324] or MetaCyc_GJBS_1346_MONOMER.
- CoA + acetate + ATP <-> acetyl-CoA(4-) + ADP + phosphate in the intracellular. Acetate:CoA ligase (ADP-forming) (EC 6.2.1.13), encoded by acs [Atc_1528].
- H2O + acetyl-CoA(4-) + 3-methyl-2-oxobutanoate <-> H(+) + CoA + (2S)-2-isopropylmalate(2-) in the intracellular. acetyl-CoA:3-methyl-2-oxobutanoate C-acetyltransferase (thioester-hydrolysing, carboxymethyl-forming) (EC 2.3.3.13, 4.1.3.12), encoded by ATC_RS12010 [Atc_2403] or MetaCyc_GJBS_2439_MONOMER.
- H(+) + malonyl-CoA(5-) + ADP + phosphate <-> acetyl-CoA(4-) + ATP + bicarbonate in the intracellular. Acetyl-CoA:carbon-dioxide ligase (ADP-forming) (EC 6.4.1.2), encoded by ATC_RS04265 [Atc_0859] or accD [Atc_2170] or accC [Atc_2872] or accB [Atc_2873].
- CoA + pyruvate <-> acetyl-CoA(4-) + formate in the intracellular. Acetyl-CoA:formate C-acetyltransferase (EC 1.97.1.4, 2.3.1.54), encoded by ATC_RS01370 [Atc_0278] or ATC_RS01375 [Atc_0279] or pdhA [Atc_0280] or ATC_RS04965 [Atc_1002] or ATC_RS06635 [Atc_1325] or ATC_RS06640 [Atc_1326] or ATC_RS06645 [Atc_1327] or ATC_RS11400 [Atc_2277].
- CoA + acetyl phosphate(2-) <-> acetyl-CoA(4-) + phosphate in the intracellular. acetyl-CoA:phosphate acetyltransferase (EC 2.3.1.8), encoded by MetaCyc_GJBS_1558_MONOMER.

Genes: ATC_RS01375, pdhA, ATC_RS06640, ATC_RS06645, ilvN, ilvB, ATC_RS01370, ATC_RS04965, ATC_RS06635, ATC_RS11400, MetaCyc_GJBS_280_MONOMER, MetaCyc_GJBS_281_MONOMER, MetaCyc_GJBS_282_MONOMER, MetaCyc_GJBS_1348_MONOMER, MetaCyc_GJBS_1349_MONOMER, pyk, ATC_RS12820, ndk, ppsA, MetaCyc_GJBS_74_MONOMER, MetaCyc_GJBS_1554_MONOMER, MetaCyc_GJBS_2608_MONOMER, fumC, MetaCyc_GJBS_411_MONOMER, ATC_RS12010, MetaCyc_GJBS_2439_MONOMER, ATC_RS06630, MetaCyc_GJBS_1346_MONOMER, ppc, MetaCyc_GJBS_1352_MONOMER, gloA, MetaCyc_GJBS_2491_MONOMER, ATC_RS05415, ATC_RS13805, MetaCyc_GJBS_1107_MONOMER, ATC_RS12995, ATC_RS04045, MetaCyc_GJBS_828_MONOMER, acs, ATC_RS04265, accD, accC, accB, MetaCyc_GJBS_1817_MONOMER, MetaCyc_GJBS_1558_MONOMER